Pathway: Fructose and mannose metabolism - Neisseria meningitidis H44/76 (serogroup B)
KEGG pathway nmh00051
Organism: Neisseria meningitidis H44/76 (serogroup B) (Prokaryotes > Bacteria > Betaproteobacteria > Neisseria)
Derived from the reference map by orthology, which does not show that the pathway is active here.
Class: Metabolism > Carbohydrate metabolism

Reactions
* D-Mannose 6-phosphate <=> D-Mannose 1-phosphate (R01818, EC 5.4.2.8). Catalysed by phosphomannomutase / phosphoglucomutase: NMBH4476_1394.
* D-Fructose 1,6-bisphosphate => D-Fructose 6-phosphate. D-Fructose 1,6-bisphosphate + H2O <=> D-Fructose 6-phosphate + Orthophosphate (R00762, EC 3.1.3.11). Catalysed by fructose-1,6-bisphosphatase I: NMBH4476_1112.
* D-Fructose 1,6-bisphosphate <=> D-Glyceraldehyde 3-phosphate. D-Fructose 1,6-bisphosphate <=> Glycerone phosphate + D-Glyceraldehyde 3-phosphate (R01068, EC 4.1.2.13). Catalysed by fructose-bisphosphate aldolase, class II: fba (NMBH4476_1811).
* D-Glyceraldehyde 3-phosphate <=> Glycerone phosphate (R01015, EC 5.3.1.1). Catalysed by triosephosphate isomerase (TIM): tpiA (NMBH4476_1828).
* D-Fructose 1-phosphate <=> Glycerone phosphate + D-Glyceraldehyde (R02568, EC 4.1.2.13). Catalysed by fructose-bisphosphate aldolase, class II: fba.
* D-Mannose => D-Mannose 6-phosphate. Protein N(pi)-phospho-L-histidine + D-Mannose <=> Protein histidine + D-Mannose 6-phosphate (R02630, EC 2.7.1.191). Catalysed by mannose PTS system EIIA component: NMBH4476_1991.
